Novobiocin biosynthesis in Francisella tularensis subsp. mediasiatica (strain FSC147)
Subsystem of Path2Models BMID000000140947, a genome-scale metabolic model of Francisella tularensis subsp. mediasiatica (strain FSC147). It holds 1 reaction and 2 genes.
The model assigns no subsystems; reactions are grouped by the KEGG pathway of their KEGG reaction, so a group may be only a fragment of its pathway. Arrows are two-way because the pipeline did not curate directions.

reaction | equation | compartment | EC | gene rule | PMID
L-tyrosine:2-oxoglutarate aminotransferase | 2-oxoglutarate + L-tyrosine zwitterion ⇌ 3-(4-hydroxyphenyl)pyruvate + L-glutamate | intracellular | 2.6.1.1, 2.6.1.5, 2.6.1.57, 2.6.1.9 | FTM_0473 or FTM_0823 | -